One subsystem of AGORA2 Lactobacillus rhamnosus ATCC 21052, a genome-scale metabolic model of Lactobacillus rhamnosus ATCC 21052, version 2.01: 12 reactions and 14 genes.
Reactions are grouped by the subsystem they have in other AGORA2 strains.

- ATP + Nicotinamide adenine dinucleotide => ADP + proton + Nicotinamide adenine dinucleotide phosphate in the cytoplasm. NAD Kinase (EC 2.7.1.23), encoded by EL173_RS04715 or HMPREF0541_RS01140. Rhea 18632; KEGG R00104; MetaNetX MNXR101882.
- dTTP + Nicotinamide adenine dinucleotide => dTDP + proton + Nicotinamide adenine dinucleotide phosphate in the cytoplasm. NAD kinase (dTTP) (EC 2.7.1.23), encoded by EL173_RS04715 or HMPREF0541_RS01140. MetaNetX MNXR94325.
- ATP + proton + NMN => Nicotinamide adenine dinucleotide + Diphosphate in the cytoplasm. nicotinamide-nucleotide adenylyltransferase (EC 2.7.7.1, 2.7.7.18), encoded by HMPREF0541_RS06935. Rhea 21363; KEGG R00137; MetaNetX MNXR95841.
- ADP + proton + NMN => ATP + N-Ribosylnicotinamide in the cytoplasm. NMN phosphatase (EC 3.1.3.2), encoded by HMPREF0541_RS11990. MetaNetX MNXR4644.
- hydrogenphosphate + N-Ribosylnicotinamide <=> proton + Nicotinamide + alpha-D-Ribose 1-phosphate in the cytoplasm. Purine-Nucleoside Phosphorylase (EC 2.4.2.-, 2.4.2.1), encoded by HMPREF0541_RS11260 or WP_005714407.1. KEGG R02294; MetaNetX MNXR103048.
- Water + Nicotinamide => Nicotinate + Ammonium in the cytoplasm. nicotinamidase (EC 3.5.1.19), encoded by HMPREF0541_RS04870. MetaNetX MNXR83458.
- proton + Nicotinate + 5-Phospho-alpha-D-ribose 1-diphosphate => Nicotinate D-ribonucleotide + Diphosphate in the cytoplasm. NAPRTase (EC 2.4.2.11), encoded by WP_005712384.1 or HMPREF0541_RS04155 or HMPREF0541_RS04875 or WP_005712154.1. MetaNetX MNXR101910.
- ATP + proton + Nicotinate D-ribonucleotide => Deamino-NAD+ + Diphosphate in the cytoplasm. Nicotinate-Nucleotide Adenylyltransferase (EC 2.7.7.1, 2.7.7.18), encoded by 1002365.5.1337_4.peg. Rhea 22863; KEGG R03005; MetaNetX MNXR101978.
- ATP + Deamino-NAD+ + Ammonium => AMP + proton + Nicotinamide adenine dinucleotide + Diphosphate in the cytoplasm. NAD synthase (nh3) (EC 6.3.1.5, 6.3.5.1), encoded by 1002365.5.1924.peg. Rhea 21191; KEGG R00189; MetaNetX MNXR101897.
- ATP + Deamino-NAD+ + L-glutamine + Water => AMP + L-glutamate + proton + Nicotinamide adenine dinucleotide + Diphosphate in the cytoplasm. NAD Synthase (Glutamine-Hydrolysing) (EC 6.3.5.1), encoded by purS. Rhea 24387; KEGG R00257; MetaNetX MNXR97678.
- 5,6-Dimethylbenzimidazole + Nicotinate D-ribonucleotide => N1-(5-Phospho-alpha-D-ribosyl)-5,6-dimethylbenzimidazole + proton + Nicotinate in the cytoplasm. Nicotinate-nucleotide dimethylbenzimidazole phosphoribosyltransferase (EC 2.4.2.21), no gene assigned. MetaNetX MNXR3837.
- proton + Nicotinate + alpha-D-Ribose 1-phosphate <=> Nicotinate D-ribonucleoside + hydrogenphosphate in the cytoplasm. nucleotide phosphatase (EC 2.4.2.1), encoded by HMPREF0541_RS11260 or WP_005714407.1. MetaNetX MNXR3856.

Subsystem: NAD metabolism